One subsystem of Development C. militaris GSMM  (PanyawarinSoommat/Development-Cordyceps-militaris), a genome-scale metabolic model of an organism or community that the file does not name: 21 reactions and 30 genes.

1. D-mannose 6-phosphate 1,6-phosphomutase
   d-mannose 1-phosphate <=> d-mannose 6-phosphate  (cytosol)
   Genes: CCM_01558
   Note: Mannose/Mannitol, Fructose and Sorbose/Sorbitol metabolism

2. D-mannose-6-phosphate aldose-ketose-isomerase
   beta-d-fructofuranose 6-phosphate <=> d-mannose 6-phosphate  (cytosol)
   Genes: CCM_09643
   Note: Mannose/Mannitol, Fructose and Sorbose/Sorbitol metabolism

3. GDP:D-mannose-1-phosphate guanylyltransferase
   gdp + d-mannose 1-phosphate <=> phosphate + gdp-mannose  (cytosol)
   Genes: CCM_08766
   Note: Mannose/Mannitol, Fructose and Sorbose/Sorbitol metabolism

4. UDP-glucose glycoprotein glucosyltransferase
   gdp-mannose => gdp + mannans  (cytosol)
   Genes: CCM_01179
   Note: Mannose/Mannitol, Fructose and Sorbose/Sorbitol metabolism

5. beta-D-mannan hydrolases
   h2o + mannans => d-mannose  (cytosol)
   Genes: CCM_00087 or CCM_08185 or CCM_08733 or CCM_01277 or CCM_02744 or CCM_02902 or CCM_04718
   Note: Mannose/Mannitol, Fructose and Sorbose/Sorbitol metabolism

6. ATP:D-mannose 6-phosphotransferase
   atp + d-mannose => adp + d-mannose 6-phosphate  (cytosol)
   Genes: CCM_03320 or CCM_04625 or CCM_06280 or CCM_08316 or CCM_04278
   Note: Mannose/Mannitol, Fructose and Sorbose/Sorbitol metabolism

7. D-allose-6-phosphate aldose-ketose-isomerase
   d-allose 6-phosphate => d-allulose 6-phosphate  (cytosol)
   Genes: CCM_01641 or CCM_08256
   Note: Mannose/Mannitol, Fructose and Sorbose/Sorbitol metabolism

8. Mannose-1-phosphate guanylyltransferase
   gtp + d-mannose 1-phosphate => diphosphate + gdp-mannose  (cytosol)
   Genes: CCM_08766
   Note: Mannose/Mannitol, Fructose and Sorbose/Sorbitol metabolism

9. L-iditol:NAD+ 2-oxidoreductase
   l-iditol + nad(+) => nadh + l-sorbose  (cytosol)
   Genes: CCM_05393 or CCM_09082
   Note: Mannose/Mannitol, Fructose and Sorbose/Sorbitol metabolism

10. D-sorbitol dehydrogenase (acceptor)
   nadh + l-sorbose => nad(+) + d-sorbitol  (cytosol)
   Genes: CCM_06561
   Note: Mannose/Mannitol, Fructose and Sorbose/Sorbitol metabolism

11. D-mannitol-1-phosphate:NAD+ 5-oxidoreductase
   nadh + beta-d-fructofuranose 6-phosphate <=> d-mannitol 1-phosphate + nad(+)  (cytosol)
   Genes: CCM_09287
   Note: Mannose/Mannitol, Fructose and Sorbose/Sorbitol metabolism

12. D-mannitol-1-phosphate phosphohydrolase
   h2o + d-mannitol 1-phosphate => d-mannitol + phosphate  (cytosol)
   Note: Mannose/Mannitol, Fructose and Sorbose/Sorbitol metabolism

13. D-mannitol:NADP+ 2-oxidoreductase
   d-fructose + nadph <=> d-mannitol + nadp(+)  (cytosol)
   Note: Mannose/Mannitol, Fructose and Sorbose/Sorbitol metabolism

14. D-mannitol:NAD+ 2-oxidoreductase
   d-fructose + nadh <=> d-mannitol + nad(+)  (cytosol)
   Note: Mannose/Mannitol, Fructose and Sorbose/Sorbitol metabolism

15. D-glucitol:NAD+ 2-oxidoreductase
   nad(+) + d-sorbitol => d-fructose + nadh  (cytosol)
   Genes: CCM_03621 or CCM_05393 or CCM_06561 or CCM_06993 or CCM_09082
   Note: Mannose/Mannitol, Fructose and Sorbose/Sorbitol metabolism

16. ATP:D-fructose 6-phosphotransferase
   atp + d-fructose => adp + beta-d-fructofuranose 6-phosphate  (cytosol)
   Genes: CCM_03320 or CCM_04625 or CCM_06280 or CCM_08316 or CCM_04278
   Note: Mannose/Mannitol, Fructose and Sorbose/Sorbitol metabolism

17. ATP:D-fructose-6-phosphate 2-phosphotransferase
   atp + beta-d-fructofuranose 6-phosphate => adp + d-fructose 2,6-bisphosphate  (cytosol)
   Genes: CCM_03791 or CCM_04416
   Note: Mannose/Mannitol, Fructose and Sorbose/Sorbitol metabolism

18. beta-D-fructose-2,6-bisphosphate 2-phosphohydrolase
   h2o + d-fructose 2,6-bisphosphate => phosphate + beta-d-fructofuranose 6-phosphate  (cytosol)
   Genes: CCM_06790
   Note: Mannose/Mannitol, Fructose and Sorbose/Sorbitol metabolism

19. ATP:D-fructose 1-phosphotransferase
   atp + d-fructose => adp + d-fructose 1-phosphate  (cytosol)
   Genes: CCM_05591
   Note: Mannose/Mannitol, Fructose and Sorbose/Sorbitol metabolism

20. L-rhamnofuranose:NAD+ 1-oxidoreductase
   nad(+) + l-rhamnofuranose => nadh + l-rhamnono-1,4-lactone  (cytosol)
   Genes: CCM_06363
   Note: Mannose/Mannitol, Fructose and Sorbose/Sorbitol metabolism

21. L-rhamno-1,4-lactone lactonohydrolase
   h2o + l-rhamnono-1,4-lactone => l-rhamnonate  (cytosol)
   Genes: CCM_02003
   Note: Mannose/Mannitol, Fructose and Sorbose/Sorbitol metabolism

Genes: CCM_05393, CCM_09082, CCM_06561, CCM_09643, CCM_03320, CCM_04625, CCM_06280, CCM_08316, CCM_04278, CCM_09287, CCM_03791, CCM_04416, CCM_06790, CCM_01558, CCM_01179, CCM_03621, CCM_06993, CCM_00087, CCM_08185, CCM_08733, CCM_01277, CCM_02744, CCM_02902, CCM_04718, CCM_08766, CCM_05591, CCM_02003, CCM_06363, CCM_01641, CCM_08256

Subsystem: Mannose/Mannitol, Fructose and Sorbose/Sorbitol metabolism